One subsystem of iMP240 (Fxe/biomodels), a genome-scale metabolic model of an organism or community that the file does not name: 3 reactions and 4 genes.

- L-Glutamine_C5H10N2O3 + H2O_H2O → L-Glutamate_C5H8NO4 + Ammonium_H4N in the cytosol. glutaminase (EC 3.5.1.2), encoded by BLBBGE_316 and BLBBGE_317.
- 2-Oxoglutarate_C5H4O5 + L-Alanine_C3H7NO2 ⇌ L-Glutamate_C5H8NO4 + Pyruvate_C3H3O3 in the cytosol. L-alanine transaminase (EC 2.6.1.2), encoded by BLBBGE_455.
- L-Glutamate_C5H8NO4 + H2O_H2O + Nicotinamide adenine dinucleotide phosphate_C21H25N7O17P3 ⇌ 2-Oxoglutarate_C5H4O5 + H+_H + Nicotinamide adenine dinucleotide phosphate - reduced_C21H26N7O17P3 + Ammonium_H4N in the cytosol. glutamate dehydrogenase (NADP) (EC 1.4.1.4), encoded by BLBBGE_121.

Genes: BLBBGE_455, BLBBGE_121, BLBBGE_316, BLBBGE_317

Subsystem: Glutamate metabolism